One subsystem of Gut microbiome atlas model msp_1457, a genome-scale metabolic model of Fenollaria massiliensis (metagenomic species pangenome msp_1457): 3 reactions.
The model file names no subsystems; reactions are grouped by the subsystem or pathway that their identifiers have in BiGG, VMH, KEGG or MetaCyc, so a group may be only a fragment of its pathway.

reaction | equation | compartment | EC | gene rule | PMID
L-Lysine carboxy-lyase | L-Lysine + H+ → CO2 + Cadaverine | cytosol | 4.1.1.18 | - | -
4-Trimethylammoniobutanal:NAD+ 1-oxidoreductase | H2O + NAD + 4-Trimethylammoniobutanal → NADH + 2 H+ + gamma-butyrobetaine | cytosol | 1.2.1.3, 1.2.1.47 | - | -
5,10-Methylenetetrahydrofolate:glycine hydroxymethyltransferase | Glycine + 4-Trimethylammoniobutanal ⇌ 3-Hydroxy-N6,N6,N6-trimethyl-L-lysine | cytosol | 2.1.2.1, 4.1.2.- | - | -

Subsystem: Lysine degradation